The Consensus Genome-Scale Metabolic Model of Yeast (hongzhonglu/digital_cell_course): Glyoxylate and dicarboxylate metabolism
Organism: Saccharomyces cerevisiae S288C
7 reactions and 3 genes.

1. catalase, EC 1.11.1.6
   2 hydrogen peroxide → 2 H2O + oxygen  (cytoplasm)
   Genes: CTT1 [YGR088W]
   Evidence: PMID 3536508
   KEGG R00009; MetaNetX MNXR96455
   Note: KEGG ID curated (PR #220)

2. oxalate:CoA ligase (AMP-forming), EC 6.-.-.-
   ATP + CoA + Oxalate ⇌ AMP + diphosphate + Oxalyl-CoA  (peroxisome)
   Genes: PCS60 [YBR222C]
   KEGG R01558; MetaNetX MNXR102232
   Note: added after new annotation (PR #142)

3. 2-phosphoglycolate phosphohydrolase, EC 3.1.3.18
   H2O + 2-phosphoglycolate → phosphate + glycolate  (cytoplasm)
   KEGG R01334; MetaNetX MNXR102543
   Note: added after the Biolog update (PR #149); rhea:14369;2-phosphoglycolate_P Source

4. Glycolate:NAD+ oxidoreductase, EC 1.1.1.26
   NAD + glycolate ⇌ glyoxylate + H+ + NADH  (cytoplasm)
   Genes: GOR1 [YNL274C]
   KEGG R00717; MetaNetX MNXR100331
   Note: added after new annotation (PR #142)

5. 3-oxalomalate glyoxylate-lyase (oxaloacetate-forming), EC 4.1.3.13
   3-oxalomalate(3-) ⇌ glyoxylate + oxaloacetate  (cytoplasm)
   KEGG R00477; MetaNetX MNXR106549
   Note: added after the Biolog update (PR #149); rhea:22032;3-oxalomalate(3-)_C Source

6. seed:rxn00681
   CoA + H+ + 2-hydroxyglutarate ⇌ glyoxylate + H2O + propionyl-CoA  (cytoplasm)
   MetaNetX MNXR134240
   Note: metabolites observed in metabolomics data (PR #156) | model.S(400,3932) curated (PR #222) | model.S(601,3932) curated (PR #222) | model.S(610,3932) curated (PR #222)

7. malate/beta-methylmalate synthase, EC 2.3.3.-
   glyoxylate + H2O + propionyl-CoA → CoA + H+ + (2R,3S)-3-methylmalate  (cytoplasm)
   MetaNetX MNXR121603
   Note: metabolites observed in metabolomics data (PR #156)

Genes: CTT1, PCS60, GOR1